One subsystem of AGORA2 Escherichia coli DEC10B, a genome-scale metabolic model of Escherichia coli DEC10B, version 2.01: 33 reactions and 41 genes.

- 3-hydroxycinnamic acid + H+ + NADH + O2 -> 2,3-dihydroxicinnamic acid + H2O + NAD+ in the cytosol. 3-hydroxycinnamate hydroxylase (EC 1.14.13.-), encoded by BE88_RS03370.
- 2,3-dihydroxicinnamic acid + O2 -> H+ + 2-hydroxy-6-ketononatrienedioate in the cytosol. 2,3-dihydroxycinnamate 1,2-dioxygenase (EC 1.13.11.16), encoded by BE88_RS03375.
- H2O + 2-hydroxy-6-ketononatrienedioate -> Fumarate + H+ + 2-Oxopent-4-enoate in the cytosol. 2-hydroxy-6-ketononotrienedioate hydrolase (EC 3.7.1.14), encoded by BE88_RS03380.
- H2O + 2-Oxopent-4-enoate -> 4-Hydroxy-2-oxopentanoate in the cytosol. 2-oxopent-4-enoate hydratase (EC 4.2.1.80), encoded by WP_000160734.1 or BE88_RS03385.
- 4-Hydroxy-2-oxopentanoate -> Acetaldehyde + Pyruvate in the cytosol. 4-hydroxy-2-oxopentanoate aldolase (EC 4.1.3.39), encoded by (BE88_RS03395 or WP_001013499.1) or (WP_001013499.1 or BE88_RS03395).
- 3-(3-hydroxy-phenyl)propionate + H+ + NADH + O2 -> 3-(2,3-Dihydroxyphenyl)propanoate + H2O + NAD+ in the cytosol. 3-(3-hydroxy-phenyl)propionate hydroxylase (EC 1.14.13.-), encoded by BE88_RS03370.
- 3-(2,3-Dihydroxyphenyl)propanoate + O2 -> H+ + 2-Hydroxy-6-oxonona-2,4-diene-1,9-dioate in the cytosol. 2,3-dihydroxypheylpropionate 1,2-dioxygenase (EC 1.13.11.16), encoded by BE88_RS03375.
- H2O + 2-Hydroxy-6-oxonona-2,4-diene-1,9-dioate -> H+ + 2-Oxopent-4-enoate + Succinate in the cytosol. 2-hydroxy-6-ketonona-2,4-dienedioic acid hydrolase (EC 3.7.1.-), encoded by BE88_RS03380.
- trans-Cinnamate + H+ + NADH + O2 -> cis-3-(3-carboxyethenyl)-3,5-cyclohexadiene-1,2-diol + NAD+ in the cytosol. Cinnamate dioxygenase (EC 1.14.12.19, 1.14.12.-), encoded by BE88_RS19425 or BE88_RS19430.
- cis-3-(3-carboxyethenyl)-3,5-cyclohexadiene-1,2-diol + NAD+ -> 2,3-dihydroxicinnamic acid + H+ + NADH in the cytosol. 2,3-dihydroxycinnamate dehydrogenase (EC 1.3.1.87), encoded by BE88_RS19440.
- D-Erythrose 4-phosphate + H2O + Phosphoenolpyruvate -> 2-Dehydro-3-deoxy-D-arabino-heptonate 7-phosphate + phosphate in the cytosol. 3-deoxy-D-arabino-heptulosonate 7-phosphate synthetase (EC 4.1.2.15), encoded by unknown gene and (BE88_RS13545 or BE88_RS19790 or BE88_RS05800) and unknown gene.
- 2-Dehydro-3-deoxy-D-arabino-heptonate 7-phosphate -> 3-Dehydroquinate + phosphate in the cytosol. 3-dehydroquinate synthase (EC 4.2.3.4), encoded by BE88_RS23930 or WP_000439847.1.
- 3-Dehydroquinate -> 3-Dehydroshikimate + H2O in the cytosol. 3-dehydroquinate dehydratase, irreversible (EC 4.2.1.10), encoded by BE88_RS13485.
- 3-Dehydroshikimate + H+ + NADPH <-> NADP+ + Shikimate in the cytosol. shikimate dehydrogenase (EC 1.1.1.25), encoded by BE88_RS27235 or BE88_RS13480 or WP_000451211.1 or WP_000383460.1.
- NAD+ + Shikimate <-> 3-Dehydroshikimate + H+ + NADH in the cytosol. shikimate:NAD+ 3-oxidoreductase, encoded by WP_000383460.1.
- ATP + Shikimate -> ADP + H+ + Shikimate 5-phosphate in the cytosol. shikimate kinase (EC 2.7.1.71), encoded by 868181.3.4815_1.peg.
- Phosphoenolpyruvate + Shikimate 5-phosphate <-> 5-O-(1-Carboxyvinyl)-3-phosphoshikimate + phosphate in the cytosol. 3-phosphoshikimate 1-carboxyvinyltransferase (EC 2.5.1.19), encoded by 868181.3.1459_6.peg.
- 5-O-(1-Carboxyvinyl)-3-phosphoshikimate -> chorismate + phosphate in the cytosol. chorismate synthase (EC 4.2.3.5), encoded by 868181.3.3613_9.peg.
- chorismate -> Prephenate in the cytosol. chorismate mutase (EC 5.4.99.5), encoded by 868181.3.3975_10_13.peg or 868181.3.3976_10_23.peg or 868181.3.788_10.peg.
- L-Arogenate + 2-Oxoglutarate <-> L-glutamate + Prephenate in the cytosol. L-arogenate aminotransferase, encoded by BE88_RS22555 or WP_001297164.1.
- 2-Oxoglutarate + L-phenylalanine <-> L-glutamate + keto-phenylpyruvate in the cytosol. Phenylalanine Transaminase (EC 2.6.1.1, 2.6.1.42, 2.6.1.5, 2.6.1.57, 2.6.1.58, 2.6.1.9), encoded by 868181.3.1482_16_21.peg or 868181.3.1482_16_21.peg or 868181.3.197_21.peg or 868181.3.2446_21.peg or 868181.3.2447_21.peg or 868181.3.3186_20.peg or 868181.3.5529_16.peg or 868181.3.86_21.peg.
- L-Arogenate + Oxaloacetate <-> L-aspartate + Prephenate in the cytosol. L-arogenate:2-oxoglutarate aminotransferase (EC 2.6.1.57), encoded by 868181.3.1482_16_21.peg or 868181.3.1482_16_21.peg or 868181.3.197_21.peg or 868181.3.2446_21.peg or 868181.3.2447_21.peg or 868181.3.3186_20.peg or 868181.3.5529_16.peg or 868181.3.86_21.peg.
- H+ + Prephenate -> CO2 + H2O + keto-phenylpyruvate in the cytosol. prephenate dehydratase (EC 4.2.1.51), encoded by 868181.3.3975_10_13.peg.
- NADP+ + Quinate <-> 3-Dehydroquinate + H+ + NADPH in the cytosol. L-quinate:NADP+ 3-oxidoreductase, encoded by WP_000383460.1.
- NAD+ + Quinate <-> 3-Dehydroquinate + H+ + NADH in the cytosol. Quinate:NAD+ 5-oxidoreductase, encoded by WP_000383460.1.
- H+ + Melilotate + NADH + O2 -> 3-(2,3-Dihydroxyphenyl)propanoate + H2O + NAD+ in the cytosol. Melilotate 3-monooxygenase (EC 1.14.13.4), encoded by BE88_RS03370.
- H+ + L-phenylalanine -> CO2 + 2-phenylethanamine in the cytosol. L-Phenylalanine Carboxy-Lyase (EC 4.1.1.28, 4.1.1.53), encoded by WP_001005579.1 or BE88_RS04235.
- H+ + NADH + O2 + Phenylpropanoate -> cis-3-(3-carboxyethyl)-3,5-cyclohexadiene-1,2-diol + NAD+ in the cytosol. Phenylpropanoate Dioxygenase (EC 1.14.12.19), encoded by BE88_RS19425 or BE88_RS19430 or (BE88_RS19445 and BE88_RS19435).
- cis-3-(3-carboxyethyl)-3,5-cyclohexadiene-1,2-diol + NAD+ -> 3-(2,3-Dihydroxyphenyl)propanoate + H+ + NADH in the cytosol. 2,3-dihydroxyphenylpropionate dehydrogenase (EC 1.3.1.87), encoded by BE88_RS19440.
- H2O + NAD+ + phenylacetaldehyde -> 2 H+ + NADH + phenylacetate in the cytosol. Phenylacetaldehyde:NAD+ Oxidoreductase Phenylalanine Metabolism Styrene Degradation (EC 1.2.1.5), encoded by BE88_RS11820.
- ATP + CoA + phenylacetate -> AMP + phenylacetyl-CoA(4-) + Diphosphate in the cytosol. Phenylacetate Coenzyme A Ligase (EC 6.2.1.30), encoded by BE88_RS11885.
- H2O + O2 + phenylacetyl-CoA(4-) -> cis-dihydrodiol derivative of phenylacetyl-CoA in the cytosol. predicted multicomponent oxygenase/reductase subunit for phenylacetic acid degradation (EC 1.14.13.149), no gene assigned.
- CoA + cis-dihydrodiol derivative of phenylacetyl-CoA + H2O -> Acetyl-CoA + 3-hydroxyadipyl-CoA in the cytosol. Beta-ketoadipyl-CoA thiolase (EC 2.3.1.16), no gene assigned.

Subsystem: Phenylalanine metabolism